Path2Models BMID000000141597: Cyanoamino acid metabolism
Organism: Streptococcus parauberis (strain KCTC 11537)
5 reactions and 8 genes.
The model assigns no subsystems; reactions are grouped by the KEGG pathway of their KEGG reaction, so a group may be only a fragment of its pathway. Arrows are two-way because the pipeline did not curate directions.

reaction | equation | compartment | EC | gene rule | PMID
5,10-Methylenetetrahydrofolate:glycine hydroxymethyltransferase | (6R)-5,10-methylenetetrahydrofolate + H2O + glycine ⇌ L-serine + (6S)-5,6,7,8-tetrahydrofolate | intracellular | 2.1.2.1 | STP_0687 or MetaCyc_GHCN_721_MONOMER | -
RXN-5341.c | H2O + linamarin ⇌ beta-D-glucose + 2-hydroxy-2-methylpropanenitrile | intracellular | 3.2.1.21 | MetaCyc_GHCN_196_MONOMER or MetaCyc_GHCN_739_MONOMER | -
RXN-9674.c | beta-D-glucose + (2R)-2-hydroxy-2-methylbutanenitrile ⇌ lotaustralin + H2O | intracellular | 3.2.1.21 | MetaCyc_GHCN_196_MONOMER or MetaCyc_GHCN_739_MONOMER | -
L-aspartate:ammonia ligase (AMP-forming) | H(+) + diphosphate(3-) + AMP + L-asparagine zwitterion ⇌ NH4(+) + ATP + L-aspartate(1-) | intracellular | 6.3.1.1, 6.3.5.4 | STP_1151 or STP_0171 or MetaCyc_GHCN_1189_MONOMER | -
L-Asparagine amidohydrolase | NH4(+) + L-aspartate(1-) ⇌ L-asparagine zwitterion + H2O | intracellular | 3.5.1.1, 3.5.1.38, 3.5.5.4 | STP_0171 or STP_1151 or MetaCyc_GHCN_203_MONOMER | -

Genes: STP_1151, STP_0171, MetaCyc_GHCN_1189_MONOMER, MetaCyc_GHCN_203_MONOMER, STP_0687, MetaCyc_GHCN_721_MONOMER, MetaCyc_GHCN_196_MONOMER, MetaCyc_GHCN_739_MONOMER